Unassigned in Salmonella enterica subsp enterica serovar Enteritidis str 642046 4 7
Subsystem of AGORA2 Salmonella enterica subsp enterica serovar Enteritidis str 642046 4 7, a genome-scale metabolic model of Salmonella enterica subsp enterica serovar Enteritidis str 642046 4 7, version 2.01. It holds 6 reactions and 18 genes.

reaction | equation | compartment | EC | gene rule | PMID
OAADC: Oxaloacetate Decarboxylase | H+ + Oxaloacetate => CO2 + Pyruvate | cytosol | 1.1.1.38, 1.1.1.40, 4.1.1.-, 4.1.1.3 | (SEEE4647_RS24840 or SEEE4647_RS43650) or (SEEE4647_RS25265 or SEEE4647_RS43655 or SEEE4647_RS24845) or (SEEE4647_RS39075 or SEEE4647_RS30665) | -
r0318i: Propanoate:CoA ligase (AMP-forming) irreversible | ATP + H+ + Propionate => Propinol adenylate + Diphosphate | cytosol | - | WP_000083871.1 or SEEE4647_RS35915 | -
r0220: Propinol Adenylate:Coa Ligase (AMP-Forming) Ec:6.2.1.17 Ec:6.2.1.1 | Propinol adenylate + CoA <=> AMP + H+ + Propanoyl-CoA | cytosol | 6.2.1.17 | WP_000083871.1 or SEEE4647_RS35915 | -
r0339: ATP:(R)-Glycerate 3-Phosphotransferase Ec:2.7.1.31 | ATP + D-glycerate => 3-Phospho-D-glycerate + ADP + H+ | cytosol | 2.7.1.31 | (SEEE4647_RS40415 or SEEE4647_RS29415 or WP_000706485.1 or SEEE4647_RS44365 or WP_000706327.1 or WP_000706370.1) or (SEEE4647_RS26970 or SEEE4647_RS37015) | -
r0422: Isocitrate:NADP+ Oxidoreductase (Decarboxylating) Ec:1.1.1.42 | Isocitrate + NADP+ <=> oxalatosuccinate(3-) + H+ + NADPH | cytosol | 1.1.1.42 | SEEE4647_RS38420 | -
r0082: Oxalosuccinate:NADP+ Oxidoreductase (Decarboxylating) Ec:1.1.1.42 | oxalatosuccinate(3-) + H+ => 2-Oxoglutarate + CO2 | cytosol | 1.1.1.42 | SEEE4647_RS38420 | -